One subsystem of AGORA 1.03 Listeria monocytogenes SLCC 2540, a genome-scale metabolic model of Listeria monocytogenes SLCC 2540: 143 reactions and 9 genes (part 1 of 2).

- 2-methylpropionyl-ACP,isobutyryl-ACP + proton + Malonyl-[acyl-carrier protein] → 4-methyl-3-oxo-pentanoyl-ACP + acyl carrier protein + carbon dioxide in the cytosol. 2-methylpropionyl-ACPmalonyl-[acyl-carrier-protein] C-acyltransferase (decarboxylating), encoded by 879089.6.peg.2299 and 879089.6.peg.2298.
- 4-methyl-3-oxo-pentanoyl-ACP + proton + Nicotinamide adenine dinucleotide phosphate - reduced ⇌ 4-methyl-3-hydroxy-pentanoyl-ACP + Nicotinamide adenine dinucleotide phosphate in the cytosol. 4-methyl-3-oxo-pentanoyl-ACPNADP+ oxidoreductase, encoded by 879089.6.peg.1889 or 879089.6.peg.1445 or 879089.6.peg.357.
- 4-methyl-3-hydroxy-pentanoyl-ACP → 4-methyl-trans-pent-2-enoyl-ACP + Water in the cytosol. 4-methyl-3-hydroxy-pentanoyl-ACP hydro-lyase, encoded by 879089.6.peg.2561.
- 4-methyl-trans-pent-2-enoyl-ACP + proton + Nicotinamide adenine dinucleotide phosphate - reduced → 4-methyl-pentanoyl-ACP + Nicotinamide adenine dinucleotide phosphate in the cytosol. 4mtpent2eACP[c][e]:nad[c]P+ oxidoreductase (A-specific), encoded by 879089.6.peg.1771.
- 4-methyl-pentanoyl-ACP + proton + Malonyl-[acyl-carrier protein] → 6-methyl-3-oxo-heptanoyl-ACP + acyl carrier protein + carbon dioxide in the cytosol. 4-methyl-pentanoyl-ACPmalonyl-[acyl-carrier-protein] C-acyltransferase (decarboxylating), encoded by 879089.6.peg.2299 and 879089.6.peg.2298.
- 6-methyl-3-oxo-heptanoyl-ACP + proton + Nicotinamide adenine dinucleotide phosphate - reduced ⇌ 6-methyl-3-hydroxy-heptanoyl-ACP + Nicotinamide adenine dinucleotide phosphate in the cytosol. 6-methyl-3-oxo-heptanoyl-ACPNADP+ oxidoreductase, encoded by 879089.6.peg.1889 or 879089.6.peg.1445 or 879089.6.peg.357.
- 6-methyl-3-hydroxy-heptanoyl-ACP → 6-methyl-trans-hept-2-enoyl-ACP + Water in the cytosol. 6-methyl-3-hydroxy-heptanoyl-ACP hydro-lyase, encoded by 879089.6.peg.2561.
- 6-methyl-trans-hept-2-enoyl-ACP + proton + Nicotinamide adenine dinucleotide phosphate - reduced → 6-methyl-heptanoyl-ACP + Nicotinamide adenine dinucleotide phosphate in the cytosol. 6mthept2eACP[c][e]:nad[c]P+ oxidoreductase (A-specific), encoded by 879089.6.peg.1771.
- 6-methyl-heptanoyl-ACP + proton + Malonyl-[acyl-carrier protein] → 8-methyl-3-oxo-nonanoyl-ACP + acyl carrier protein + carbon dioxide in the cytosol. 6-methyl-heptanoyl-ACPmalonyl-[acyl-carrier-protein] C-acyltransferase (decarboxylating), encoded by 879089.6.peg.2299 and 879089.6.peg.2298.
- 8-methyl-3-oxo-nonanoyl-ACP + proton + Nicotinamide adenine dinucleotide phosphate - reduced ⇌ 8-methyl-3-hydroxy-nonanoyl-ACP + Nicotinamide adenine dinucleotide phosphate in the cytosol. 8-methyl-3-oxo-nonanoyl-ACPNADP+ oxidoreductase, encoded by 879089.6.peg.1889 or 879089.6.peg.1445 or 879089.6.peg.357.
- 8-methyl-3-hydroxy-nonanoyl-ACP → 8-methyl-trans-non-2-enoyl-ACP + Water in the cytosol. 8-methyl-3-hydroxy-nonanoyl-ACP hydro-lyase, encoded by 879089.6.peg.2561.
- 8-methyl-trans-non-2-enoyl-ACP + proton + Nicotinamide adenine dinucleotide phosphate - reduced → 8-methyl-nonanoyl-ACP + Nicotinamide adenine dinucleotide phosphate in the cytosol. 8mtnon2eACP[c][e]:nad[c]P+ oxidoreductase (A-specific), encoded by 879089.6.peg.1771.
- 8-methyl-nonanoyl-ACP + proton + Malonyl-[acyl-carrier protein] → 10-methyl-3-oxo-undecanoyl-ACP + acyl carrier protein + carbon dioxide in the cytosol. 8-methyl-nonanoyl-ACPmalonyl-[acyl-carrier-protein] C-acyltransferase (decarboxylating), encoded by 879089.6.peg.2299 and 879089.6.peg.2298.
- 10-methyl-3-oxo-undecanoyl-ACP + proton + Nicotinamide adenine dinucleotide phosphate - reduced ⇌ 10-methyl-3-hydroxy-undecanoyl-ACP + Nicotinamide adenine dinucleotide phosphate in the cytosol. 10-methyl-3-oxo-undecanoyl-ACPNADP+ oxidoreductase, encoded by 879089.6.peg.1889 or 879089.6.peg.1445 or 879089.6.peg.357.
- 10-methyl-3-hydroxy-undecanoyl-ACP → 10-methyl-trans-undec-2-enoyl-ACP + Water in the cytosol. 10-methyl-3-hydroxy-undecanoyl-ACP hydro-lyase, encoded by 879089.6.peg.2561.
- 10-methyl-trans-undec-2-enoyl-ACP + proton + Nicotinamide adenine dinucleotide phosphate - reduced → 10-methyl-undecanoyl-ACP + Nicotinamide adenine dinucleotide phosphate in the cytosol. 10mtundec2eACP[c][e]:nad[c]P+ oxidoreductase (A-specific), encoded by 879089.6.peg.1771.
- 10-methyl-undecanoyl-ACP + proton + Malonyl-[acyl-carrier protein] → 12-methyl-3-oxo-tridecanoyl-ACP + acyl carrier protein + carbon dioxide in the cytosol. 10-methyl-undecanoyl-ACPmalonyl-[acyl-carrier-protein] C-acyltransferase (decarboxylating), encoded by 879089.6.peg.2299 and 879089.6.peg.2298.
- 12-methyl-3-oxo-tridecanoyl-ACP + proton + Nicotinamide adenine dinucleotide phosphate - reduced ⇌ 12-methyl-3-hydroxy-tridecanoyl-ACP + Nicotinamide adenine dinucleotide phosphate in the cytosol. 12-methyl-3-oxo-tridecanoyl-ACPNADP+ oxidoreductase, encoded by 879089.6.peg.1889 or 879089.6.peg.1445 or 879089.6.peg.357.
- 12-methyl-3-hydroxy-tridecanoyl-ACP → 12-methyl-trans-tridec-2-enoyl-ACP + Water in the cytosol. 12-methyl-3-hydroxy-tridecanoyl-ACP hydro-lyase, encoded by 879089.6.peg.2561.
- 12-methyl-trans-tridec-2-enoyl-ACP + proton + Nicotinamide adenine dinucleotide phosphate - reduced → 12-methyl-tridecanoyl-ACP + Nicotinamide adenine dinucleotide phosphate in the cytosol. 12mttritec2eACP[c][e]:nad[c]P+ oxidoreductase (A-specific), encoded by 879089.6.peg.1771.
- 12-methyl-tridecanoyl-ACP + proton + Malonyl-[acyl-carrier protein] → 14-methyl-3-oxo-pentadecanoyl-ACP + acyl carrier protein + carbon dioxide in the cytosol. 12-methyl-tridecanoyl-ACPmalonyl-[acyl-carrier-protein] C-acyltransferase (decarboxylating), encoded by 879089.6.peg.2299 and 879089.6.peg.2298.
- 14-methyl-3-oxo-pentadecanoyl-ACP + proton + Nicotinamide adenine dinucleotide phosphate - reduced ⇌ 14-methyl-3-hydroxy-pentadecanoyl-ACP + Nicotinamide adenine dinucleotide phosphate in the cytosol. 14-methyl-3-oxo-pentadecanoyl-ACPNADP+ oxidoreductase, encoded by 879089.6.peg.1889 or 879089.6.peg.1445 or 879089.6.peg.357.
- 14-methyl-3-hydroxy-pentadecanoyl-ACP → 14-methyl-trans-pentadec-2-enoyl-ACP + Water in the cytosol. 14-methyl-3-hydroxy-pentadecanoyl-ACP hydro-lyase, encoded by 879089.6.peg.2561.
- 14-methyl-trans-pentadec-2-enoyl-ACP + proton + Nicotinamide adenine dinucleotide phosphate - reduced → 14-methyl-pentadecanoyl-ACP + Nicotinamide adenine dinucleotide phosphate in the cytosol. 14mtpentdec2eACP[c][e]:nad[c]P+ oxidoreductase (A-specific), encoded by 879089.6.peg.1771.
- 14-methyl-trans-pentadec-2-enoyl-ACP + proton + Nicotinamide adenine dinucleotide - reduced → 14-methyl-pentadecanoyl-ACP + Nicotinamide adenine dinucleotide in the cytosol. 14-methyl-trans-pentadec-2-enoyl-ACPNAD+ oxidoreductase (A-specific), encoded by 879089.6.peg.971.
- acyl carrier protein + ATP + laurate → AMP + Dodecanoyl-ACP (n-C12:0ACP) + Diphosphate in the cytosol. acyl-[acyl-carrier-protein] synthetase  (n-C12:0) (EC 6.2.1.), no gene assigned.
- Dodecanoyl-ACP (n-C12:0ACP) + proton + Malonyl-[acyl-carrier protein] → 3-Oxotetradecanoyl-[acyl-carrier protein] + acyl carrier protein + carbon dioxide in the cytosol. 3-oxoacyl-[acyl-carrier-protein] synthase (n-C14:0) (EC 2.3.1.86), encoded by 879089.6.peg.2299 and 879089.6.peg.2298.
- 3-Oxotetradecanoyl-[acyl-carrier protein] + proton + Nicotinamide adenine dinucleotide phosphate - reduced ⇌ (R)-3-Hydroxytetradecanoyl-[acyl-carrier protein] + Nicotinamide adenine dinucleotide phosphate in the cytosol. 3-oxoacyl-[acyl-carrier-protein] reductase (n-C14:0) (EC 1.1.1.100, 2.3.1.-, 2.3.1.85), encoded by 879089.6.peg.1889 or 879089.6.peg.1445 or 879089.6.peg.357.
- (R)-3-Hydroxytetradecanoyl-[acyl-carrier protein] → Water + trans-Tetradec-2-enoyl-[acyl-carrier protein] in the cytosol. 3-hydroxyacyl-[acyl-carrier-protein] dehydratase (n-C14:0) (EC 2.3.1.-, 2.3.1.85, 2.3.1.86), encoded by 879089.6.peg.2561.
- proton + Nicotinamide adenine dinucleotide - reduced + trans-Tetradec-2-enoyl-[acyl-carrier protein] → Myristoyl-ACP (n-C14:0ACP) + Nicotinamide adenine dinucleotide in the cytosol. enoyl-[acyl-carrier-protein] reductase (NADH) (n-C14:0) (EC 2.3.1.-), encoded by 879089.6.peg.971.
- proton + Malonyl-[acyl-carrier protein] + Myristoyl-ACP (n-C14:0ACP) → 3-Oxohexadecanoyl-[acyl-carrier protein] + acyl carrier protein + carbon dioxide in the cytosol. 3-oxoacyl-[acyl-carrier-protein] synthase (n-C16:0) (EC 2.3.1.86), encoded by 879089.6.peg.2299 and 879089.6.peg.2298.
- 3-Oxohexadecanoyl-[acyl-carrier protein] + proton + Nicotinamide adenine dinucleotide phosphate - reduced ⇌ R-3-hydroxypalmitoyl-[acyl-carrier protein] + Nicotinamide adenine dinucleotide phosphate in the cytosol. 3-oxoacyl-[acyl-carrier-protein] reductase (n-C16:0) (EC 1.1.1.100, 2.3.1.-, 2.3.1.85), encoded by 879089.6.peg.1889 or 879089.6.peg.1445 or 879089.6.peg.357.
- R-3-hydroxypalmitoyl-[acyl-carrier protein] → Water + trans-Hexadec-2-enoyl-[acyl-carrier protein] in the cytosol. 3-hydroxyacyl-[acyl-carrier-protein] dehydratase (n-C16:0) (EC 2.3.1.-, 2.3.1.85, 2.3.1.86), encoded by 879089.6.peg.2561.
- proton + Nicotinamide adenine dinucleotide - reduced + trans-Hexadec-2-enoyl-[acyl-carrier protein] → Nicotinamide adenine dinucleotide + Palmitoyl-ACP (n-C16:0ACP) in the cytosol. enoyl-[acyl-carrier-protein] reductase (NADH) (n-C16:0) (EC 1.3.1.9), encoded by 879089.6.peg.971.
- proton + Malonyl-[acyl-carrier protein] + Palmitoyl-ACP (n-C16:0ACP) → 3-Oxooctadecanoyl-[acyl-carrier protein] + acyl carrier protein + carbon dioxide in the cytosol. 3-oxoacyl-[acyl-carrier-protein] synthase (n-C18:0) (EC 2.3.1.41), encoded by 879089.6.peg.2299 and 879089.6.peg.2298.
- 3-Oxooctadecanoyl-[acyl-carrier protein] + proton + Nicotinamide adenine dinucleotide phosphate - reduced ⇌ (R)-3-Hydroxyoctadecanoyl-[acyl-carrier protein] + Nicotinamide adenine dinucleotide phosphate in the cytosol. 3-oxoacyl-[acyl-carrier-protein] reductase (n-C18:0) (EC 1.1.1.100), encoded by 879089.6.peg.1889 or 879089.6.peg.1445 or 879089.6.peg.357.
- (R)-3-Hydroxyoctadecanoyl-[acyl-carrier protein] → Water + trans-octadec-2-enoyl-[acyl-carrier protein] in the cytosol. 3-hydroxyacyl-[acyl-carrier-protein] dehydratase (n-C18:0) (EC 2.3.1.-, 4.2.1.-, 4.2.1.61), encoded by 879089.6.peg.2561.
- proton + Nicotinamide adenine dinucleotide - reduced + trans-octadec-2-enoyl-[acyl-carrier protein] → Nicotinamide adenine dinucleotide + Octadecanoyl-ACP (n-C18:0ACP) in the cytosol. enoyl-[acyl-carrier-protein] reductase (NADH) (n-C18:0) (EC 1.3.1.9), encoded by 879089.6.peg.971.
- proton + Nicotinamide adenine dinucleotide phosphate - reduced + trans-octadec-2-enoyl-[acyl-carrier protein] → Nicotinamide adenine dinucleotide phosphate + Octadecanoyl-ACP (n-C18:0ACP) in the cytosol. enoyl-[acyl-carrier-protein] reductase (NADPH) (n-C18:0) (EC 1.3.1.10), encoded by 879089.6.peg.1771.
- proton + Nicotinamide adenine dinucleotide phosphate - reduced + trans-Hexadec-2-enoyl-[acyl-carrier protein] → Nicotinamide adenine dinucleotide phosphate + Palmitoyl-ACP (n-C16:0ACP) in the cytosol. enoyl-[acyl-carrier-protein] reductase (NADPH) (n-C16:0) (EC 1.3.1.10), encoded by 879089.6.peg.1771.
- 2 proton + Malonyl-[acyl-carrier protein] + Myristoyl-ACP (n-C14:0ACP) + Nicotinamide adenine dinucleotide phosphate - reduced → R-3-hydroxypalmitoyl-[acyl-carrier protein] + acyl carrier protein + carbon dioxide + Nicotinamide adenine dinucleotide phosphate in the cytosol. 3-hydroxy-palmetoyl-ACP synthesis, no gene assigned.
- proton + Nicotinamide adenine dinucleotide phosphate - reduced + trans-Tetradec-2-enoyl-[acyl-carrier protein] → Myristoyl-ACP (n-C14:0ACP) + Nicotinamide adenine dinucleotide phosphate in the cytosol. enoyl-[acyl-carrier-protein] reductase (NADPH) (n-C14:0) (EC 2.3.1.86), encoded by 879089.6.peg.1771.
- 12-methyl-trans-tridec-2-enoyl-ACP + proton + Nicotinamide adenine dinucleotide - reduced → 12-methyl-tridecanoyl-ACP + Nicotinamide adenine dinucleotide in the cytosol. 12-methyl-trans-tridec-2-enoyl-ACPNAD+ oxidoreductase (A-specific), encoded by 879089.6.peg.971.
- 10-methyl-trans-undec-2-enoyl-ACP + proton + Nicotinamide adenine dinucleotide - reduced → 10-methyl-undecanoyl-ACP + Nicotinamide adenine dinucleotide in the cytosol. 10-methyl-trans-undec-2-enoyl-ACPNAD+ oxidoreductase (A-specific), encoded by 879089.6.peg.971.
- 8-methyl-trans-non-2-enoyl-ACP + proton + Nicotinamide adenine dinucleotide - reduced → 8-methyl-nonanoyl-ACP + Nicotinamide adenine dinucleotide in the cytosol. 8-methyl-trans-non-2-enoyl-ACPNAD+ oxidoreductase (A-specific), encoded by 879089.6.peg.971.
- 6-methyl-trans-hept-2-enoyl-ACP + proton + Nicotinamide adenine dinucleotide - reduced → 6-methyl-heptanoyl-ACP + Nicotinamide adenine dinucleotide in the cytosol. 6-methyl-trans-hept-2-enoyl-ACPNAD+ oxidoreductase (A-specific), encoded by 879089.6.peg.971.
- 4-methyl-trans-pent-2-enoyl-ACP + proton + Nicotinamide adenine dinucleotide - reduced → 4-methyl-pentanoyl-ACP + Nicotinamide adenine dinucleotide in the cytosol. 4-methyl-trans-pent-2-enoyl-ACPNAD+ oxidoreductase (A-specific), encoded by 879089.6.peg.971.
- 3-methylbutanoyl-ACP,isovaleryl-ACP + proton + Malonyl-[acyl-carrier protein] → 5-methyl-3-oxo-hexanoyl-ACP + acyl carrier protein + carbon dioxide in the cytosol. 3-methylbutanoyl-ACPmalonyl-[acyl-carrier-protein] C-acyltransferase (decarboxylating), encoded by 879089.6.peg.2299 and 879089.6.peg.2298.
- 5-methyl-3-oxo-hexanoyl-ACP + proton + Nicotinamide adenine dinucleotide phosphate - reduced ⇌ 5-methyl-3-hydroxy-hexanoyl-ACP + Nicotinamide adenine dinucleotide phosphate in the cytosol. 5-methyl-3-oxo-hexanoyl-ACPNADP+ oxidoreductase, encoded by 879089.6.peg.1889 or 879089.6.peg.1445 or 879089.6.peg.357.
- 5-methyl-3-hydroxy-hexanoyl-ACP → 5-methyl-trans-hex-2-enoyl-ACP + Water in the cytosol. 5-methyl-3-hydroxy-hexanoyl-ACP hydro-lyase, encoded by 879089.6.peg.2561.
- 5-methyl-trans-hex-2-enoyl-ACP + proton + Nicotinamide adenine dinucleotide phosphate - reduced → 5-methyl-hexanoyl-ACP + Nicotinamide adenine dinucleotide phosphate in the cytosol. 5mthex2eACP[c][e]:nad[c]P+ oxidoreductase (A-specific), encoded by 879089.6.peg.1771.
- 5-methyl-hexanoyl-ACP + proton + Malonyl-[acyl-carrier protein] → 7-methyl-3-oxo-octanoyl-ACP + acyl carrier protein + carbon dioxide in the cytosol. 5-methyl-hexanoyl-ACPmalonyl-[acyl-carrier-protein] C-acyltransferase (decarboxylating), encoded by 879089.6.peg.2299 and 879089.6.peg.2298.
- 7-methyl-3-oxo-octanoyl-ACP + proton + Nicotinamide adenine dinucleotide phosphate - reduced ⇌ 7-methyl-3-hydroxy-octanoyl-ACP + Nicotinamide adenine dinucleotide phosphate in the cytosol. 7-methyl-3-oxo-octanoyl-ACPNADP+ oxidoreductase, encoded by 879089.6.peg.1889 or 879089.6.peg.1445 or 879089.6.peg.357.
- 7-methyl-3-hydroxy-octanoyl-ACP → 7-methyl-trans-oct-2-enoyl-ACP + Water in the cytosol. 7-methyl-3-hydroxy-octanoyl-ACP hydro-lyase, encoded by 879089.6.peg.2561.
- 7-methyl-trans-oct-2-enoyl-ACP + proton + Nicotinamide adenine dinucleotide phosphate - reduced → 7-methyl-octanoyl-ACP + Nicotinamide adenine dinucleotide phosphate in the cytosol. 7mtoct2eACP[c][e]:nad[c]P+ oxidoreductase (A-specific), encoded by 879089.6.peg.1771.
- 7-methyl-octanoyl-ACP + proton + Malonyl-[acyl-carrier protein] → 9-methyl-3-oxo-decanoyl-ACP + acyl carrier protein + carbon dioxide in the cytosol. 7-methyl-octanoyl-ACPmalonyl-[acyl-carrier-protein] C-acyltransferase (decarboxylating), encoded by 879089.6.peg.2299 and 879089.6.peg.2298.
- 9-methyl-3-oxo-decanoyl-ACP + proton + Nicotinamide adenine dinucleotide phosphate - reduced ⇌ 9-methyl-3-hydroxy-decanoyl-ACP + Nicotinamide adenine dinucleotide phosphate in the cytosol. 9-methyl-3-oxo-decanoyl-ACPNADP+ oxidoreductase, encoded by 879089.6.peg.1889 or 879089.6.peg.1445 or 879089.6.peg.357.
- 9-methyl-3-hydroxy-decanoyl-ACP → 9-methyl-trans-dec-2-enoyl-ACP + Water in the cytosol. 9-methyl-3-hydroxy-decanoyl-ACP hydro-lyase, encoded by 879089.6.peg.2561.
- 9-methyl-trans-dec-2-enoyl-ACP + proton + Nicotinamide adenine dinucleotide phosphate - reduced → 9-methyl-decanoyl-ACP + Nicotinamide adenine dinucleotide phosphate in the cytosol. 9mtdec2eACP[c][e]:nad[c]P+ oxidoreductase (A-specific, encoded by 879089.6.peg.1771.
- 9-methyl-decanoyl-ACP + proton + Malonyl-[acyl-carrier protein] → 11-methyl-3-oxo-dodecanoyl-ACP + acyl carrier protein + carbon dioxide in the cytosol. 9-methyl-decanoyl-ACPmalonyl-[acyl-carrier-protein] C-acyltransferase (decarboxylating), encoded by 879089.6.peg.2299 and 879089.6.peg.2298.
- 11-methyl-3-oxo-dodecanoyl-ACP + proton + Nicotinamide adenine dinucleotide phosphate - reduced ⇌ 11-methyl-3-hydroxy-dodecanoyl-ACP + Nicotinamide adenine dinucleotide phosphate in the cytosol. 11-methyl-3-oxo-dodecanoyl-ACPNADP+ oxidoreductase, encoded by 879089.6.peg.1889 or 879089.6.peg.1445 or 879089.6.peg.357.
- 11-methyl-3-hydroxy-dodecanoyl-ACP → 11-methyl-trans-dodec-2-enoyl-ACP + Water in the cytosol. 11-methyl-3-hydroxy-dodecanoyl-ACP hydro-lyase, encoded by 879089.6.peg.2561.
- 11-methyl-trans-dodec-2-enoyl-ACP + proton + Nicotinamide adenine dinucleotide phosphate - reduced → 11-methyl-dodecanoyl-ACP + Nicotinamide adenine dinucleotide phosphate in the cytosol. 11mtddec2eACP[c][e]:nad[c]P+ oxidoreductase (A-specific), encoded by 879089.6.peg.1771.
- 11-methyl-dodecanoyl-ACP + proton + Malonyl-[acyl-carrier protein] → 13-methyl-3-oxo-tetra-decanoyl-ACP + acyl carrier protein + carbon dioxide in the cytosol. 11-methyl-dodecanoyl-ACPmalonyl-[acyl-carrier-protein] C-acyltransferase (decarboxylating), encoded by 879089.6.peg.2299 and 879089.6.peg.2298.
- 13-methyl-3-oxo-tetra-decanoyl-ACP + proton + Nicotinamide adenine dinucleotide phosphate - reduced ⇌ 13-methyl-3-hydroxy-tetra-decanoyl-ACP + Nicotinamide adenine dinucleotide phosphate in the cytosol. 13-methyl-3-oxo-tetra-decanoyl-ACPNADP+ oxidoreductase, encoded by 879089.6.peg.1889 or 879089.6.peg.1445 or 879089.6.peg.357.
- 13-methyl-3-hydroxy-tetra-decanoyl-ACP → 13-methyl-trans-tetra-dec-2-enoyl-ACP + Water in the cytosol. 13-methyl-3-hydroxy-tetra-decanoyl-ACP hydro-lyase, encoded by 879089.6.peg.2561.
- 13-methyl-trans-tetra-dec-2-enoyl-ACP + proton + Nicotinamide adenine dinucleotide phosphate - reduced → 13-methyl-tetra-decanoyl-ACP + Nicotinamide adenine dinucleotide phosphate in the cytosol. 13mtmrs2eACP[c][e]:nad[c]P+ oxidoreductase (A-specific), encoded by 879089.6.peg.1771.
- 13-methyl-tetra-decanoyl-ACP + proton + Malonyl-[acyl-carrier protein] → 15-methyl-3-oxo-hexa-decanoyl-ACP + acyl carrier protein + carbon dioxide in the cytosol. 13-methyl-tetra-decanoyl-ACPmalonyl-[acyl-carrier-protein] C-acyltransferase (decarboxylating), encoded by 879089.6.peg.2299 and 879089.6.peg.2298.
- 15-methyl-3-oxo-hexa-decanoyl-ACP + proton + Nicotinamide adenine dinucleotide phosphate - reduced ⇌ 15-methyl-3-hydroxy-hexa-decanoyl-ACP + Nicotinamide adenine dinucleotide phosphate in the cytosol. 15-methyl-3-oxo-hexa-decanoyl-ACPNADP+ oxidoreductase, encoded by 879089.6.peg.1889 or 879089.6.peg.1445 or 879089.6.peg.357.
- 15-methyl-3-hydroxy-hexa-decanoyl-ACP → 15-methyl-trans-hexa-dec-2-enoyl-ACP + Water in the cytosol. 15-methyl-3-hydroxy-hexa-decanoyl-ACP hydro-lyase, encoded by 879089.6.peg.2561.
- 15-methyl-trans-hexa-dec-2-enoyl-ACP + proton + Nicotinamide adenine dinucleotide phosphate - reduced → 15-methyl-hexa-decanoyl-ACP + Nicotinamide adenine dinucleotide phosphate in the cytosol. 15mtpalm2eACP[c][e]:nad[c]P+ oxidoreductase (A-specific), encoded by 879089.6.peg.1771.

Subsystem: Fatty acid synthesis